Nucleotide Salvage Pathway in Limosilactobacillus reuteri
Subsystem of Lreu_TD1 (Lactobacillus_reuteri_MM41A_GEM), a genome-scale metabolic model of Limosilactobacillus reuteri. It holds 82 reactions and 73 genes.
The model file names no subsystems; reactions are grouped by the subsystem or pathway that their identifiers have in BiGG, VMH, KEGG or MetaCyc, so a group may be only a fragment of its pathway.

- AMP + ATP <=> 2 ADP in the cytosol. Adenylate kinase (EC 2.7.4.3), encoded by N134_RS07860.
- AMP + GTP <=> ADP + GDP in the cytosol. Adentylate kinase (GTP) (EC 2.7.4.10, 2.7.4.4), encoded by N134_RS07860.
- AMP + ITP <=> ADP + IDP in the cytosol. Adentylate kinase (ITP), encoded by N134_RS07860.
- ADPribose + H2O => AMP + 2 H+ + Alpha-D-Ribose 5-phosphate in the cytosol. ADPribose diphosphatase (EC 3.6.1.13), encoded by (N134_RS03275 or LLMG_RS10755_missing) or (lp_1790_missing or lp_2762_missing or N134_RS03275).
- 2 ATP + H+ => P1,P4-Bis(5'-adenosyl) tetraphosphate + Diphosphate in the cytosol. Ap4A synthetase (EC 2.7.7.-), encoded by N134_RS01360.
- P1,P4-Bis(5'-adenosyl) tetraphosphate + H2O => 2 ADP + 2 H+ in the cytosol. bis(5'-nucleosyl)-tetraphosphatase (EC 3.6.1.41), encoded by N134_RS05885.
- Cytosine + H2O + H+ => Ammonium + Uracil in the cytosol. Cytosine deaminase (EC 3.5.4.1), encoded by N134_RS01680 or N134_RS01295.
- 5,6-dihydrouracil + Nicotinamide adenine dinucleotide <=> H+ + Nicotinamide adenine dinucleotide - reduced + Uracil in the cytosol. Dihydrouracil dehydrogenase (NAD) (EC 1.3.1.1), encoded by N134_RS07125 and N134_RS07130.
- Deoxyuridine + Phosphate <=> 2-Deoxy-D-ribose 1-phosphate + Uracil in the cytosol. Deoxyuridine phosphorylase (EC 2.4.2.1, 2.4.2.2, 2.4.2.3, 2.4.2.4), encoded by N134_RS00570 or N134_RS00575.
- Deoxyadenosine + Phosphate <=> 2-Deoxy-D-ribose 1-phosphate + Adenine in the cytosol. Purine-nucleoside phosphorylase (Deoxyadenosine) (EC 2.4.2.1), encoded by N134_RS00575.
- Deoxyguanosine + Phosphate <=> 2-Deoxy-D-ribose 1-phosphate + Guanine in the cytosol. Purine-nucleoside phosphorylase (Deoxyguanosine) (EC 2.4.2.1, 2.4.2.4), encoded by b2407_missing or N134_RS00575.
- Deoxyinosine + Phosphate <=> 2-Deoxy-D-ribose 1-phosphate + Hypoxanthine in the cytosol. Purine-nucleoside phosphorylase (Deoxyinosine) (EC 2.4.2.1, 2.4.2.4), encoded by N134_RS00575 or b2407_missing.
- Phosphate + Thymidine <=> 2-Deoxy-D-ribose 1-phosphate + Thymine in the cytosol. Thymidine phosphorylase (EC 2.4.2.2, 2.4.2.4), encoded by N134_RS00570.
- Hypoxanthine + 5-Phospho-alpha-D-ribose 1-diphosphate => IMP + Diphosphate in the cytosol. Hypoxanthine phosphoribosyltransferase (Hypoxanthine) (EC 2.4.2.8), encoded by (LLMG_RS05050_missing or N134_RS01340) or (b0238_missing or N134_RS09965).
- Inosine + Phosphate <=> Hypoxanthine + Alpha-D-Ribose 1-phosphate in the cytosol. Purine-nucleoside phosphorylase (Inosine) (EC 2.4.2.1, 2.4.2.15), encoded by b2407_missing or N134_RS00575.
- Adenosine + Phosphate <=> Adenine + Alpha-D-Ribose 1-phosphate in the cytosol. Purine-nucleoside phosphorylase (Adenosine) (EC 2.4.2.1), encoded by N134_RS00575.
- Adenine + 5-Phospho-alpha-D-ribose 1-diphosphate => AMP + Diphosphate in the cytosol. Adenine phosphoribosyltransferase (EC 2.4.2.7, 2.4.2.8), encoded by N134_RS03585 or (N134_RS01340 or N134_RS09965).
- Guanosine + Phosphate <=> Guanine + Alpha-D-Ribose 1-phosphate in the cytosol. Purine-nucleoside phosphorylase (Guanosine) (EC 2.4.2.1, 2.4.2.15), encoded by b2407_missing or N134_RS00575.
- Guanine + 5-Phospho-alpha-D-ribose 1-diphosphate => GMP + Diphosphate in the cytosol. Guanine phosphoribosyltransferase (EC 2.4.2.22, 2.4.2.7, 2.4.2.8), encoded by (LLMG_RS05050_missing or N134_RS01340) or (N134_RS09965 or b0238_missing).
- ATP + GMP <=> ADP + GDP in the cytosol. Guanylate kinase (GMP:ATP) (EC 2.7.4.8), encoded by N134_RS06430 or N134_RS08820.
- GMP + H2O => Guanosine + Phosphate in the cytosol. 5'-nucleotidase (GMP) (EC 3.1.3.5), encoded by b2361_missing or b2744_missing or b3399_missing or N134_RS02915.
- Phosphate + Xanthosine <=> Alpha-D-Ribose 1-phosphate + Xanthine in the cytosol. Purine-nucleoside phosphorylase (Xanthosine) (EC 2.4.2.-, 2.4.2.1), encoded by N134_RS00575.
- Phosphate + Uridine <=> Alpha-D-Ribose 1-phosphate + Uracil in the cytosol. pyrimidine-nucleoside phosphorylase (uracil) (EC 2.4.2.2, 2.4.2.3), encoded by N134_RS00570.
- 5-Phospho-alpha-D-ribose 1-diphosphate + Uracil => Diphosphate + UMP in the cytosol. Uracil phosphoribosyltransferase (EC 2.4.2.9), encoded by N134_RS02410.
- H2O + UMP => Phosphate + Uridine in the cytosol. 5'-nucleotidase (UMP) (EC 3.1.3.5), encoded by b4374_missing or b2744_missing or N134_RS02915.
- ATP + Uridine => ADP + H+ + UMP in the cytosol. Uridine kinase  ATPUridine (EC 2.7.1.213, 2.7.1.48), encoded by N134_RS06635.
- ATP + UMP => ADP + UDP in the cytosol. UMP kinase (EC 2.7.4.14, 2.7.4.22, 2.7.4.4), encoded by N134_RS04385 or N134_RS04030.
- GTP + Uridine => GDP + H+ + UMP in the cytosol. Uridine kinase (GTP:Uridine) (EC 2.7.1.48), encoded by N134_RS06635.
- 5-Phospho-alpha-D-ribose 1-diphosphate + Xanthine => Diphosphate + Xanthosine 5'-phosphate in the cytosol. Xanthine phosphoribosyltransferase (EC 2.4.2.22, 2.4.2.8), encoded by N134_RS07785.
- ATP + CMP <=> ADP + CDP in the cytosol. Cytidylate kinase (CMP) (EC 2.7.4.14, 2.7.4.25), encoded by N134_RS04385.
- ATP + CDP <=> ADP + CTP in the cytosol. Nucleoside-diphosphate kinase (ATP:CDP) (EC 2.7.4.6), encoded by N134_RS04330 or (N134_RS01015 or N134_RS07860).
- CTP + H2O => CDP + H+ + Phosphate in the cytosol. Nucleoside-triphosphatase (CTP) (EC 3.6.1.15, 3.6.1.5), encoded by N134_RS06390.
- CDP + Reduced thioredoxin => DCDP + H2O + Oxidized thioredoxin in the cytosol. Ribonucleoside-diphosphate reductase (CDP) (EC 1.17.4.1), encoded by N134_RS01670 and N134_RS01665.
- ATP + DCMP <=> ADP + DCDP in the cytosol. Cytidylate kinase (dCMP) (EC 2.7.4.13, 2.7.4.14, 2.7.4.25), encoded by N134_RS04385.
- ATP + DCDP <=> ADP + DCTP in the cytosol. Nucleoside-diphosphate kinase (ATP:dCDP) (EC 2.7.4.6), encoded by N134_RS07860 or N134_RS01015.
- CDP + Glutaredoxin (reduced) => DCDP + Glutaredoxin (oxidized) + H2O in the cytosol. Ribonucleoside-diphosphate reductase (CDP) (glutaredoxin), encoded by (N134_RS01665 and N134_RS01670 and b1064_missing) or (b0849_missing and N134_RS01665 and N134_RS01670) or (N134_RS01665 and N134_RS01670 and b3610_missing) or (N134_RS01665 and N134_RS01670 and b1654_missing).
- CTP + Reduced thioredoxin => DCTP + H2O + Oxidized thioredoxin in the cytosol. Ribonucleoside triphosphate reductase  CTP (EC 1.17.4.2), encoded by ((LLMG_RS07755_missing or N134_RS07170) or (N134_RS09135 or N134_RS07170)) or (N134_RS07170 or N134_RS04915 or N134_RS09135).
- CTP + 2 Flavodoxin reduced + 2 H+ => DCTP + 2 Flavodoxin semi oxidized + H2O in the cytosol. Ribonucleoside-triphosphate reductase (CTP) (flavodoxin), encoded by (b2895_missing and N134_RS07170) or (N134_RS07170 and b3924_missing and b0684_missing and N134_RS07165) or (N134_RS07170 and b3924_missing and b2895_missing and N134_RS07165) or (b0684_missing and N134_RS07170).
- Deoxyadenosine + H2O + H+ => Deoxyinosine + Ammonium in the cytosol. Deoxyadenosine deaminase (EC 3.5.4.4), encoded by N134_RS01680.
- ATP + DAMP <=> ADP + DADP in the cytosol. Deoxyadenylate kinase (EC 2.7.4.11, 2.7.4.13, 2.7.4.3), encoded by N134_RS07860.
- ATP + DADP <=> ADP + DATP in the cytosol. Nucleoside-diphosphate kinase (ATP:dADP) (EC 2.7.4.6), encoded by N134_RS07860 or N134_RS01015.
- Deoxycytidine + H2O + H+ => Deoxyuridine + Ammonium in the cytosol. deoxycytidine deaminase (EC 3.5.4.5), encoded by N134_RS03495.
- ATP + Deoxyuridine => ADP + DUMP + H+ in the cytosol. Deoxyuridine kinase (ATP:Deoxyuridine) (EC 2.7.1.145, 2.7.1.21), encoded by N134_RS02385.
- DUMP + 5,10-Methylenetetrahydrofolate => 7,8-Dihydrofolate + DTMP in the cytosol. Thymidylate synthase (EC 2.1.1.45), encoded by N134_RS04420.
- ATP + DTMP <=> ADP + DTDP in the cytosol. DTMP kinase (EC 2.7.4.12, 2.7.4.13, 2.7.4.9), encoded by N134_RS01705.
- ATP + DTDP <=> ADP + DTTP in the cytosol. Nucleoside-diphosphate kinase (ATP:dTDP) (EC 2.7.4.6), encoded by N134_RS07860 or N134_RS01015.
- ATP + DUMP => ADP + DUDP in the cytosol. Uridylate kinase (dUMP) (EC 2.7.4.13, 2.7.4.4, 2.7.4.9), encoded by N134_RS04030 or N134_RS04385.
- ATP + DUDP <=> ADP + DUTP in the cytosol. Nucleoside-diphosphate kinase (ATP:dUDP) (EC 2.7.4.6), encoded by N134_RS07860 or N134_RS01015.
- DUTP + H2O => DUMP + H+ + Diphosphate in the cytosol. DUTP diphosphatase (EC 3.6.1.-, 3.6.1.23, 3.6.1.9), encoded by LLMG_RS04195_missing or N134_RS01555.
- ATP + DGMP <=> ADP + DGDP in the cytosol. Deoxyguanylate kinase (dGMP:ATP) (EC 2.7.4.12, 2.7.4.13, 2.7.4.8), encoded by N134_RS06430.
- ATP + DGDP <=> ADP + DGTP in the cytosol. Nucleoside-diphosphate kinase (ATP:dGDP) (EC 2.7.4.6), encoded by N134_RS07860 or N134_RS01015.
- H+ + Malonate semialdehyde + Nicotinamide adenine dinucleotide phosphate - reduced => 3-Hydroxypropanoate + Nicotinamide adenine dinucleotide phosphate in the cytosol. Malonic semialdehyde reductase (EC 1.1.1.-, 1.1.1.298), encoded by b1008_missing or N134_RS03575.
- ATP + GDP <=> ADP + GTP in the cytosol. Nucleoside-diphosphate kinase (ATP:GDP) (EC 2.7.4.6), encoded by N134_RS04330 or (N134_RS07860 or N134_RS01015).
- ATP + UDP <=> ADP + UTP in the cytosol. Nucleoside-diphosphate kinase (ATP:UDP) (EC 2.7.4.6), encoded by N134_RS07860 or N134_RS01015.
- Reduced thioredoxin + UTP => DUTP + H2O + Oxidized thioredoxin in the cytosol. Ribonucleoside triphosphate reductase  UTP (EC 1.17.4.2), encoded by ((LLMG_RS07755_missing or N134_RS07170) or (N134_RS09135 or N134_RS07170)) or (N134_RS07170 or N134_RS04915 or N134_RS09135).
- 2 Flavodoxin reduced + 2 H+ + UTP => DUTP + 2 Flavodoxin semi oxidized + H2O in the cytosol. Ribonucleoside-triphosphate reductase (UTP) (flavodoxin), encoded by (b0684_missing and N134_RS07170) or (N134_RS07170 and b3924_missing and b0684_missing and N134_RS07165) or (N134_RS07170 and b3924_missing and b2895_missing and N134_RS07165) or (b2895_missing and N134_RS07170).
- ATP + H+ + Nicotinate D-ribonucleotide => Deamino-NAD+ + Diphosphate in the cytosol. Nicotinate-nucleotide adenylyltransferase (EC 2.7.7.1, 2.7.7.18), encoded by LLMG_RS01240_missing or N134_RS06740.
- CMP + H2O => Cytidine + Phosphate in the cytosol. 5'-nucleotidase (CMP) (EC 3.1.3.5, 3.1.3.91), encoded by b2744_missing or N134_RS02915.
- Cytidine + H2O + H+ => Ammonium + Uridine in the cytosol. cytidine deaminase (EC 3.5.4.5), encoded by N134_RS03495.
- ATP + Cytidine => ADP + CMP + H+ in the cytosol. ATP:cytidine 5'-phosphotransferase (EC 2.7.1.213, 2.7.1.48), encoded by N134_RS06635.
- Cytidine + GTP => CMP + GDP + H+ in the cytosol. Cytidine kinase (GTP) (EC 2.7.1.213, 2.7.1.48), encoded by N134_RS06635.
- AMP + H2O => Adenosine + Phosphate in the cytosol. 5'-nucleotidase (AMP) (EC 3.1.3.5), encoded by b3399_missing or b2744_missing or b2361_missing or N134_RS02915.
- Adenosine + H2O + H+ => Inosine + Ammonium in the cytosol. Adenosine deaminase (EC 3.5.4.4), encoded by N134_RS01680 or LLMG_RS01565_missing.
- H2O + Inosine => Hypoxanthine + D-Ribose in the cytosol. Inosine hydrolase (EC 3.2.2.1, 3.2.2.2, 3.2.2.8), encoded by N134_RS08920 or lp_2825_missing or N134_RS00515.
- Adenosine + ATP => ADP + AMP + H+ in the cytosol. Adenosine kinase (EC 2.7.1.20, 2.7.1.74), encoded by N134_RS07860.
- H2O + ITP => H+ + IDP + Phosphate in the cytosol. Nucleoside-triphosphatase (ITP) (EC 3.6.1.-, 3.6.1.5), encoded by N134_RS06390 or b4394_missing.
- GTP + H2O => GDP + H+ + Phosphate in the cytosol. Nucleoside-triphosphatase (GTP) (EC 3.6.1.15, 3.6.1.5, 3.6.5.1, 3.6.5.2, 3.6.5.3, 3.6.5.4, 3.6.5.5, 3.6.5.6), encoded by b3590_missing or b2918_missing or b4352_missing or N134_RS06390 or b2727_missing or b2173_missing or N134_RS08760.
- DITP(4-) + H2O => DIMP + H+ + Diphosphate in the cytosol. Nucleoside triphosphate pyrophosphorylase (ditp) (EC 3.6.1.-, 3.6.1.66), encoded by N134_RS02800.
- H2O + XTP => H+ + Diphosphate + Xanthosine 5'-phosphate in the cytosol. Nucleoside triphosphate pyrophosphorylase (xtp) (EC 3.6.1.-, 3.6.1.66), encoded by N134_RS02800.
- H2O + ITP => H+ + IMP + Diphosphate in the cytosol. Nucleoside triphosphate pyrophosphorylase (itp) (EC 3.6.1.-, 3.6.1.8, 3.6.1.9), encoded by N134_RS02800.
- ADP + Reduced thioredoxin => DADP + H2O + Oxidized thioredoxin in the cytosol. Ribonucleoside-diphosphate reductase (ADP) (EC 1.17.4.1), encoded by (N134_RS01665 and N134_RS01670 and N134_RS02785) or (N134_RS01665 and N134_RS01670 and N134_RS06835) or (N134_RS01665 and N134_RS01670 and N134_RS09465).
- ADP + Glutaredoxin (reduced) => DADP + Glutaredoxin (oxidized) + H2O in the cytosol. Ribonucleoside-diphosphate reductase (ADP) (glutaredoxin), encoded by (b0849_missing and N134_RS01665 and N134_RS01670) or (N134_RS01665 and N134_RS01670 and b1064_missing) or (N134_RS01665 and N134_RS01670 and b3610_missing) or (N134_RS01665 and N134_RS01670 and b1654_missing).
- GDP + Reduced thioredoxin => DGDP + H2O + Oxidized thioredoxin in the cytosol. Ribonucleoside-diphosphate reductase (GDP) (EC 1.17.4.1), encoded by N134_RS01670 and N134_RS01665.
- GDP + Glutaredoxin (reduced) => DGDP + Glutaredoxin (oxidized) + H2O in the cytosol. Ribonucleoside-diphosphate reductase (GDP) (glutaredoxin), encoded by (N134_RS01665 and N134_RS01670 and b1654_missing) or (b0849_missing and N134_RS01665 and N134_RS01670) or (N134_RS01665 and N134_RS01670 and b1064_missing) or (N134_RS01665 and N134_RS01670 and b3610_missing).
- Reduced thioredoxin + UDP => DUDP + H2O + Oxidized thioredoxin in the cytosol. Ribonucleoside-diphosphate reductase (UDP) (EC 1.17.4.1), encoded by (N134_RS01665 and N134_RS01670 and N134_RS02785) or (N134_RS01665 and N134_RS01670 and N134_RS06835) or (N134_RS01665 and N134_RS01670 and N134_RS09465).
- Glutaredoxin (reduced) + UDP => DUDP + Glutaredoxin (oxidized) + H2O in the cytosol. Ribonucleoside-diphosphate reductase (UDP) (glutaredoxin), encoded by (N134_RS01665 and N134_RS01670 and b1654_missing) or (b0849_missing and N134_RS01665 and N134_RS01670) or (N134_RS01665 and N134_RS01670 and b3610_missing) or (N134_RS01665 and N134_RS01670 and b1064_missing).
- ATP + Reduced thioredoxin => DATP + H2O + Oxidized thioredoxin in the cytosol. Ribonucleoside triphosphate reductase  ATP (EC 1.17.4.2), encoded by ((LLMG_RS07755_missing or N134_RS07170) or (N134_RS09135 or N134_RS07170)) or (N134_RS07170 or N134_RS04915 or N134_RS09135).
- ATP + 2 Flavodoxin reduced + 2 H+ => DATP + 2 Flavodoxin semi oxidized + H2O in the cytosol. Ribonucleoside-triphosphate reductase (ATP) (flavodoxin), encoded by (b0684_missing and N134_RS07170) or (N134_RS07170 and b3924_missing and b0684_missing and N134_RS07165) or (N134_RS07170 and b3924_missing and b2895_missing and N134_RS07165) or (b2895_missing and N134_RS07170).
- GTP + Reduced thioredoxin => DGTP + H2O + Oxidized thioredoxin in the cytosol. Ribonucleoside triphosphate reductase  GTP (EC 1.17.4.2), encoded by ((LLMG_RS07755_missing or N134_RS07170) or (N134_RS09135 or N134_RS07170)) or (N134_RS07170 or N134_RS04915 or N134_RS09135).
- 2 Flavodoxin reduced + GTP + 2 H+ => DGTP + 2 Flavodoxin semi oxidized + H2O in the cytosol. Ribonucleoside-triphosphate reductase (GTP) (flavodoxin), encoded by (N134_RS07170 and b3924_missing and b0684_missing and N134_RS07165) or (N134_RS07170 and b3924_missing and b2895_missing and N134_RS07165) or (b2895_missing and N134_RS07170) or (b0684_missing and N134_RS07170).
- ATP + Thymidine => ADP + DTMP + H+ in the cytosol. Thymidine kinase (ATP:thymidine) (EC 2.7.1.145, 2.7.1.21), encoded by N134_RS02385.
- H2O + Xanthosine => D-Ribose + Xanthine in the cytosol. Xanthosine hydrolase (EC 3.2.2.1), encoded by N134_RS08920 or lp_2825_missing or N134_RS00515.